# Vitamin B6 metabolism - Arthrobacter sp. ZXY-2
KEGG pathway arx00750
Organism: Arthrobacter sp. ZXY-2 (Prokaryotes > Bacteria > Actinomycetota > Arthrobacter)
Genes are placed on KEGG's reference pathway by orthology. The organism may not use every step.
Class: Metabolism > Metabolism of cofactors and vitamins

Reactions
* 2-Oxo-3-hydroxy-4-phosphobutanoate <=> O-Phospho-4-hydroxy-L-threonine. O-Phospho-4-hydroxy-L-threonine + 2-Oxoglutarate <=> 2-Oxo-3-hydroxy-4-phosphobutanoate + L-Glutamate (R05085, EC 2.6.1.52). Catalysed by phosphoserine aminotransferase: serC (ARZXY2_2993).
* D-Ribose 5-phosphate + D-Glyceraldehyde 3-phosphate + L-Glutamine => Pyridoxal phosphate. D-Ribose 5-phosphate + D-Glyceraldehyde 3-phosphate + L-Glutamine <=> Pyridoxal phosphate + L-Glutamate + 3 H2O + Orthophosphate (R10089, EC 4.3.3.6). Catalysed by pyridoxal 5'-phosphate synthase pdxS subunit: pdxS (ARZXY2_1659); pyridoxal 5'-phosphate synthase pdxT subunit: pdxT (ARZXY2_1664).
* O-Phospho-4-hydroxy-L-threonine => 4-Hydroxy-L-threonine. O-Phospho-4-hydroxy-L-threonine + H2O <=> 4-Hydroxy-L-threonine + Orthophosphate (R05086, EC 4.2.3.1). Catalysed by threonine synthase: thrC (ARZXY2_1079).
* Pyridoxal => Pyridoxal phosphate. ATP + Pyridoxal <=> ADP + Pyridoxal phosphate (R00174, EC 2.7.1.35). Catalysed by pyridoxine kinase: pdxK (ARZXY2_3267).
* Pyridoxine => Pyridoxine phosphate. ATP + Pyridoxine <=> ADP + Pyridoxine phosphate (R01909, EC 2.7.1.35). Catalysed by pyridoxine kinase: pdxK.
* Pyridoxamine => Pyridoxamine phosphate. ATP + Pyridoxamine <=> ADP + Pyridoxamine phosphate (R02493, EC 2.7.1.35). Catalysed by pyridoxine kinase: pdxK.

Modules complete in this genome
* Pyridoxal phosphate biosynthesis, R5P + glyceraldehyde-3P + glutamine => pyridoxal-P (M00916)
